One subsystem of EMBL GEMs Bradyrhizobium japonicum USDA 6, a genome-scale metabolic model of Bradyrhizobium japonicum USDA 6: 4 reactions and 4 genes.
The model file names no subsystems; reactions are grouped by the subsystem or pathway that their identifiers have in BiGG, VMH, KEGG or MetaCyc, so a group may be only a fragment of its pathway.

1. Betaine-aldehyde dehydrogenase, EC 1.2.1.8
   Betaine aldehyde + H2O + NAD+ → Glycine betaine + 2 H+ + NADH  (cytosol)
   Genes: WP_014490945.1

2. L-cysteine, EC 4.2.1.22
   Hydrogen sulfide + L-Serine → L-Cysteine + H2O  (cytosol)
   Genes: WP_014492899.1

3. Glycine-cleavage complex, EC 1.4.4.2
   Glycine + H+ + Lipoylprotein → CO2 + S Aminomethyldihydrolipoylprotein  (cytosol)
   Genes: WP_014494108.1

4. SER AL, EC 4.3.1.19
   L-Serine → H+ + Pyruvate + Ammonia  (cytosol)
   Genes: WP_014493063.1

Genes: WP_014490945.1, WP_014492899.1, WP_014494108.1, WP_014493063.1

Subsystem: Glycine, serine and threonine metabolism